One subsystem of Path2Models BMID000000142424, a genome-scale metabolic model of Nitrososphaera gargensis (strain Ga9.2): 7 reactions and 6 genes.
The model assigns no subsystems; reactions are grouped by the KEGG pathway of their KEGG reaction, so a group may be only a fragment of its pathway. Arrows are two-way because the pipeline did not curate directions.

1. Hydrogen selenide:NADP+ oxidoreductase, EC 1.8.1.2, 1.8.1.9
   2 H(+) + 3 H2O + 3 NADP(+) + hydrogen selenide <-> 5 H(+) + selenous acid + 3 NADPH  (intracellular)
   Genes: trxB [Ngar_c21730]

2. L-selenocysteine selenide-lyase (L-alanine-forming), EC 4.4.1.16
   H(+) + L-alanine zwitterion + an oxidized electron acceptor + hydrogen selenide <-> AH2 + L-selenocysteine zwitterion  (intracellular)
   Genes: NGAR_RS04955 [Ngar_c10870]

3. ATP:selenate adenylyltransferase, EC 2.7.7.4
   2 H(+) + selenic acid + ATP <-> 2 H(+) + diphosphate(3-) + adenosine 5'-phosphoselenate  (intracellular)
   Genes: sat [Ngar_c10290]

4. Selenomethionine:tRNAMet ligase (AMP-forming), EC 6.1.1.10
   diphosphate(3-) + AMP + Sem-tRNA(Met) <-> L-selenomethionine + ATP + tRNA(Met)  (intracellular)
   Genes: metG [Ngar_c32290]

5. 5-methyltetrahydropteroyltri-L-glutamate:L-selenohomocysteine Se-methyltransferase, EC 2.1.1.13, 2.1.1.14
   5 H(+) + L-selenomethionine + tetrahydropteroyltri-L-glutamate(4-) <-> 5 H(+) + selenohomocysteine + 5-methyltetrahydropteroyltri-L-glutamate(4-)  (intracellular)
   Genes: NGAR_RS02245 [Ngar_c04920] or NGAR_RS02260 [Ngar_c04950]

6. Se-methyl-L-selenocysteine methaneselenol-lyase (deaminating; pyruvate-forming), EC 4.4.1.16
   H2O + Se-methyl-L-selenocysteine zwitterion <-> NH4(+) + pyruvate + methylselenol  (intracellular)
   Genes: NGAR_RS04955 [Ngar_c10870]

7. methaneselenol:NADP+ oxidoreductase, EC 1.8.1.9
   2 H2O + 2 NADP(+) + methylselenol <-> 2 H(+) + Methylselenic acid + 2 NADPH  (intracellular)
   Genes: trxB [Ngar_c21730]

Subsystem: Selenocompound metabolism